simpleRev_recon3 (sysbiolux/ISB705MetabolicNetworkModeling): Nucleotide interconversion (part 2 of 2)
Organism: Homo sapiens
164 reactions and 112 genes.

- Deoxycytidylic Acid + Uridine-5'-TrIphosphate <=> Deoxycytidine-5'-Diphosphate + Uridine Diphosphate in the nucleus. Cytidylate Kinase (dCMP, CTP), Nuclear (EC 2.7.4.14), encoded by CMPK1. PMID 10462544, 11912132.
- Deoxyguanosine-5'-Triphosphate + Deoxycytidylic Acid <=> Deoxyguanosine-5'-Diphosphate + Deoxycytidine-5'-Diphosphate in the nucleus. Cytidylate Kinase (dCMP, dGTP), Nuclear (EC 2.7.4.14), encoded by CMPK1. PMID 10462544, 11912132.
- Deoxycytidylic Acid + Deoxycytidine-5'-Triphosphate <=> 2 Deoxycytidine-5'-Diphosphate in the nucleus. Cytidylate Kinase (dCMP, dCTP), Nuclear (EC 2.7.4.14), encoded by CMPK1. PMID 10462544, 11912132.
- Deoxycytidylic Acid + Deoxyadenosine Triphosphate <=> Deoxycytidine-5'-Diphosphate + Deoxyadenosine Diphosphate in the nucleus. Cytidylate Kinase (dCMP, dATP), Nuclear (EC 2.7.4.14), encoded by CMPK1. PMID 10462544, 11912132.
- ATP + Deoxyadenosine Diphosphate <=> Deoxyadenosine Triphosphate + ADP in the nucleus. Nucleoside-Diphosphate Kinase (ATP:dADP), Nuclear (EC 2.7.4.6), encoded by (NME2 and NME1) or (NME1 and NME2). PMID 7050910. Many nucleoside diphosphates (eight described) can act as acceptors. While many ribo- and deoxyribonucleoside triphosphates can act as donors, only ATP is chosen as a donor to minimize the number of total reactions.. Presence in the nucleus
- Deoxyadenosine Triphosphate + Uridine-5'-Monophosphate <=> Deoxyadenosine Diphosphate + Uridine Diphosphate in the nucleus. UMP Kinase (dATP), Nuclear (EC 2.7.4.14), encoded by CMPK1. PMID 10462544, 11912132.
- Uridine-5'-TrIphosphate + Deoxycytidine <=> H+ + Deoxycytidylic Acid + Uridine Diphosphate in the nucleus. Deoxycytidine Kinase, Nuclear (UTP) (EC 2.7.1.74), encoded by DCK. PMID 10387103, 12535661, 9342341. IT (2.7.1.74)
- ATP + Deoxycytidylic Acid <=> Deoxycytidine-5'-Diphosphate + ADP in the nucleus. Cytidylate Kinase (dCMP), Nuclear (EC 2.7.4.14), encoded by CMPK1. PMID 10462544, 11912132.
- Deoxycytidylic Acid + GTP <=> Deoxycytidine-5'-Diphosphate + GDP in the nucleus. Cytidylate Kinase (dCMP, GTP), Nuclear (EC 2.7.4.14), encoded by CMPK1. PMID 10462544, 11912132.
- ATP + Deoxycytidine-5'-Diphosphate <=> Deoxycytidine-5'-Triphosphate + ADP in the nucleus. Nucleoside-Diphosphate Kinase (ATP:dCDP), Nuclear (EC 2.7.4.6), encoded by (NME2 and NME1) or (NME1 and NME2). PMID 7050910. Many nucleoside diphosphates (eight described) can act as acceptors. While many ribo- and deoxyribonucleoside triphosphates can act as donors, only ATP is chosen as a donor to minimize the number of total reactions.. Presence in the nucleus
- Deoxycytidine-5'-Triphosphate + Uridine-5'-Monophosphate <=> Deoxycytidine-5'-Diphosphate + Uridine Diphosphate in the nucleus. UMP Kinase (dCTP), Nuclear (EC 2.7.4.14), encoded by CMPK1. PMID 10462544, 11912132.
- ATP + Uridine Diphosphate <=> Uridine-5'-TrIphosphate + ADP in the nucleus. Nucleoside-Diphosphate Kinase (ATP:UDP), Nuclear (EC 2.7.4.6), encoded by (NME2 and NME1) or (NME1 and NME2). Many nucleoside diphosphates (eight described) can act as acceptors. While many ribo- and deoxyribonucleoside triphosphates can act as donors, only ATP is chosen as a donor to minimize the number of total reactions.
- Uridine-5'-TrIphosphate + Uridine-5'-Monophosphate <=> 2 Uridine Diphosphate in the nucleus. UMP Kinase (UTP), Nuclear (EC 2.7.4.14), encoded by CMPK1. PMID 10462544, 11912132.
- GTP + Uridine-5'-Monophosphate <=> Uridine Diphosphate + GDP in the nucleus. UMP Kinase (GTP), Nuclear (EC 2.7.4.14), encoded by CMPK1. PMID 10462544, 11912132.
- ATP + GDP <=> ADP + GTP in the nucleus. Nucleoside-Diphosphate Kinase (ATP:GDP), Nuclear (EC 2.7.4.6), encoded by (NME2 and NME1) or (NME1 and NME2). PMID 15242782. Many nucleoside diphosphates (eight described) can act as acceptors. While many ribo- and deoxyribonucleoside triphosphates can act as donors, only ATP is chosen as a donor to minimize the number of total reactions.
- Deoxyguanosine-5'-Triphosphate + Uridine-5'-Monophosphate <=> Deoxyguanosine-5'-Diphosphate + Uridine Diphosphate in the nucleus. UMP Kinase (dGTP), Nuclear (EC 2.7.4.14), encoded by CMPK1. PMID 10462544, 11912132.
- ATP + Deoxyguanosine-5'-Diphosphate <=> Deoxyguanosine-5'-Triphosphate + ADP in the nucleus. Nucleoside-Diphosphate Kinase (ATP:dGDP), Nuclear (EC 2.7.4.6), encoded by (NME2 and NME1) or (NME1 and NME2). PMID 7050910. Many nucleoside diphosphates (eight described) can act as acceptors. While many ribo- and deoxyribonucleoside triphosphates can act as donors, only ATP is chosen as a donor to minimize the number of total reactions.. Presence in the nucleus
- ATP + Uridine-5'-Monophosphate <=> Uridine Diphosphate + ADP in the nucleus. UMP Kinase, Nuclear (EC 2.7.4.14), encoded by CMPK1. PMID 10462544, 11912132.
- ATP + Deoxycytidine <=> H+ + Deoxycytidylic Acid + ADP in the nucleus. Deoxycytidine Kinase, Nuclear (ATP) (EC 2.7.1.74), encoded by DCK. PMID 10387103, 12535661, 9342341. IT (2.7.1.74)
- H+ + H2O + 2-Deoxyadenosine => Ammonium + Deoxyinosine in the extracellular space. Deoxyadenosine Deaminase, Extracellular (EC 3.5.4.4), encoded by ADA. PMID 12381379, 15016824. adenosine deaminase has been found on cell surface in human (Gonzales-Gronow et al, JBC, 2004,279,20993-20998). IT
- ATP + Deoxycytidine <=> H+ + ADP + Deoxycytidylic Acid in the mitochondrion. Deoxycytidine Kinase, Mitochondrial (ATP) (EC 2.7.1.74), no gene assigned. PMID 265735. IT (2.7.1.74)
- H2O + H+ + Deoxycytidine => Ammonium + Deoxyuridine in the nucleus. Deoxycytidine Deaminase, Nuclear (EC 3.5.4.14), encoded by AICDA. PMID 15087440.
- ATP + Deoxyguanosine => H+ + ADP + Dgmp in the mitochondrion. Deoxyguanosine Kinase (EC 2.7.1.113), encoded by DGUOK or DGUOK or DGUOK or DGUOK or DGUOK. PMID 12535661, 8692979.
- Deoxyadenosine Triphosphate + Dgmp <=> Deoxyadenosine Diphosphate + Deoxyguanosine-5'-Diphosphate in the mitochondrion. Deoxyguanylate Kinase (dGMP:dATP), Mitochondrial (EC 2.7.4.8), no gene assigned. Added EC- JLR IT
- ATP + Deoxyadenosine Diphosphate => ADP + Deoxyadenosine Triphosphate in the mitochondrion. Nucleoside-Diphosphate Kinase (ATP:dADP), Mitochondrial (EC 2.7.4.6), encoded by NME4 or NME6. PMID 9099850. Many nucleoside diphosphates (eight described) can act as acceptors. While many ribo- and deoxyribonucleoside triphosphates can act as donors, only ATP is chosen as a donor to minimize the number of total reactions.
- ATP + Deoxyguanosine-5'-Diphosphate => ADP + Deoxyguanosine-5'-Triphosphate in the mitochondrion. Nucleoside-Diphosphate Kinase (ATP:dGDP), Mitochondrial (EC 2.7.4.6), encoded by NME4 or NME6. PMID 9099850. Many nucleoside diphosphates (eight described) can act as acceptors. While many ribo- and deoxyribonucleoside triphosphates can act as donors, only ATP is chosen as a donor to minimize the number of total reactions.
- ATP + Deoxyuridine => H+ + ADP + Deoxyuridine-5'-Monophosphate in the cytosol. Deoxyuridine Kinase (ATP:Deoxyuridine) (EC 2.7.1.21), encoded by TK1 or TK2. PMID 12535661, 9342341.
- H2O + Inosine-5'-Diphosphate => H+ + Orthophosphate + Inosine-5'-Monophosphate in the extracellular space. Nucleoside-Diphosphatase (IDP), Extracellular (EC 3.6.1.6), encoded by CANT1 or ENTPD1 or ENTPD8 or ENTPD3. PMID 12234496, 12600208.
- H2O + Uridine Diphosphate => H+ + Orthophosphate + Uridine-5'-Monophosphate in the endoplasmic reticulum. Nucleoside-Diphosphatase (UDP), Endoplasmic Reticulum (EC 3.6.1.6), encoded by CANT1 or ENTPD5 or ENTPD4. PMID 10369669.
- Uridine Diphosphate + H2O => H+ + Orthophosphate + Uridine-5'-Monophosphate in the Golgi apparatus. Nucleoside-Diphosphatase (UDP), Golgi Apparatus (EC 3.6.1.6), encoded by ENTPD4. PMID 10393803, 10858452, 9556635.
- H2O + Uridine-5'-TrIphosphate => H+ + Orthophosphate + Uridine Diphosphate in the extracellular space. Nucleoside-Diphosphatase (UTP), Extracellular (EC 3.6.1.6), encoded by CANT1 or ENTPD1 or ENTPD8 or ENTPD3. PMID 12234496, 12600208.
- H2O + Uridine Diphosphate => H+ + Orthophosphate + Uridine-5'-Monophosphate in the extracellular space. Nucleoside-Diphosphatase (UDP), Extracellular (EC 3.6.1.6), encoded by CANT1 or ENTPD1 or ENTPD8 or ENTPD3. PMID 12600208.
- H2O + Uridine-5'-Monophosphate => Orthophosphate + Uridine in the extracellular space. 5'-Nucleotidase (UMP), Extracellular (EC 3.1.3.5), encoded by NT5E. PMID 2840110. Wide specificity for 5'-nucleotides Also see EC 3.1.3.31
- ATP + Deoxyinosine-5'-Diphosphate <=> ADP + Deoxyinosine-5'-Triphosphate in the cytosol. Nucleoside-Diphosphate Kinase (ATP:DIDP) (EC 2.7.4.6), encoded by (NME3) or (NME2 and NME1) or (NME6) or (NME7) or (NME7) or (NME2 and NME1). PMID 7050910. Many nucleoside diphosphates (eight described) can act as acceptors. While many ribo- and deoxyribonucleoside triphosphates can act as donors, only ATP is chosen as a donor to minimize the number of total reactions.
- H2O + Deoxyinosine-5'-Triphosphate => H+ + Diphosphate + 2-Deoxyinosine 5-Phosphate in the cytosol. Nucleoside Triphosphate Pyrophosphorylase (dITP) (EC 3.6.1.19), encoded by ITPA or ITPA. PMID 11278832.
- H2O + 2-Deoxyinosine 5-Phosphate => Orthophosphate + Deoxyinosine in the cytosol. 5'-Nucleotidase (DIMP) (EC 3.1.3.5), encoded by NT5C or PHEX. PMID 10899995. Wide specificity for 5'-nucleotides Also see EC 3.1.3.31
- ATP + Deoxyinosine-5'-Diphosphate <=> ADP + Deoxyinosine-5'-Triphosphate in the nucleus. Nucleoside-Diphosphate Kinase (ATP:DIDP), Nuclear (EC 2.7.4.6), encoded by (NME2 and NME1) or (NME1 and NME2). PMID 7050910. Many nucleoside diphosphates (eight described) can act as acceptors. While many ribo- and deoxyribonucleoside triphosphates can act as donors, only ATP is chosen as a donor to minimize the number of total reactions. . Presence in the nucleus
- ATP + Deoxythymidine-5'-Diphosphate => ADP + Deoxythymidine-5'-Triphosphate in the mitochondrion. Nucleoside-Diphosphate Kinase (ATP:dTDP), Mitochondrial (EC 2.7.4.6), encoded by NME4. PMID 9099850. Many nucleoside diphosphates (eight described) can act as acceptors. While many ribo- and deoxyribonucleoside triphosphates can act as donors, only ATP is chosen as a donor to minimize the number of total reactions.
- ATP + Deoxythymidine-5'-Diphosphate <=> ADP + Deoxythymidine-5'-Triphosphate in the nucleus. Nucleoside-Diphosphate Kinase (ATP:dTDP), Nuclear (EC 2.7.4.6), encoded by (NME2 and NME1) or (NME1 and NME2). PMID 7050910. Many nucleoside diphosphates (eight described) can act as acceptors. While many ribo- and deoxyribonucleoside triphosphates can act as donors, only ATP is chosen as a donor to minimize the number of total reactions.. Presence in the nucleus
- ATP + Deoxyuridine-5'-Diphosphate <=> ADP + Deoxyuridine-5'-Triphosphate in the nucleus. Nucleoside-Diphosphate Kinase (ATP:dUDP), Nuclear (EC 2.7.4.6), encoded by (NME2 and NME1) or (NME1 and NME2). PMID 7050910. Many nucleoside diphosphates (eight described) can act as acceptors. While many ribo- and deoxyribonucleoside triphosphates can act as donors, only ATP is chosen as a donor to minimize the number of total reactions.. Presence in the nucleus
- H2O + Deoxyuridine-5'-Triphosphate => Diphosphate + H+ + Deoxyuridine-5'-Monophosphate in the nucleus. DUTP Diphosphatase, Nuclear (EC 3.6.1.23), encoded by DUT. PMID 12799180, 8631816, 9070952.
- ATP + Deoxycytidine-5'-Diphosphate => ADP + Deoxycytidine-5'-Triphosphate in the mitochondrion. Nucleoside-Diphosphate Kinase (ATP:dCDP), Mitochondrial (EC 2.7.4.6), encoded by NME4. PMID 9099850. Many nucleoside diphosphates (eight described) can act as acceptors. While many ribo- and deoxyribonucleoside triphosphates can act as donors, only ATP is chosen as a donor to minimize the number of total reactions.
- ATP + Inosine-5'-Diphosphate <=> ADP + Iinosine-5'-Triphosphate in the nucleus. Nucleoside-Diphosphate Kinase (ATP:IDP), Nuclear (EC 2.7.4.6), encoded by (NME2 and NME1) or (NME1 and NME2).
- H2O + Cytidine 5'-Monophosphate => Orthophosphate + Cytidine in the extracellular space. 5'-Nucleotidase (CMP), Extracellular (EC 3.1.3.5), encoded by NT5E or NT5C. PMID 8450671. Wide specificity for 5'-nucleotides Also see EC 3.1.3.31
- H2O + AMP => Adenosine + Orthophosphate in the extracellular space. 5'-Nucleotidase (AMP), Extracellular (EC 3.1.3.5), encoded by NT5E or NT5C. PMID 14578500. Wide specificity for 5'-nucleotides Also see EC 3.1.3.31
- H2O + GTP => H+ + Orthophosphate + GDP in the extracellular space. Nucleoside-Triphosphatase (GTP) (EC 3.6.1.15), encoded by CANT1 or ENTPD1 or ENTPD8 or ENTPD3. PMID 12234496, 12600208.
- H2O + GDP => H+ + Orthophosphate + Guanosine-5'-Monophosphate in the extracellular space. Nucleoside-Diphosphatase (GDP), Extracellular (EC 3.6.1.6), encoded by CANT1 or ENTPD1 or ENTPD8 or ENTPD3. PMID 12234496, 12600208. EC is 3.6.1.42? NCD
- H2O + Guanosine-5'-Monophosphate => Orthophosphate + Guanosine in the extracellular space. 5'-Nucleotidase (GMP), Extracellular (EC 3.1.3.5), encoded by NT5E or NT5C. PMID 16325434. Wide specificity for 5'-nucleotides Also see EC 3.1.3.31
- H2O + 3,5-Cyclic Adenosine Monophosphate => H+ + AMP in the Golgi apparatus. 3', 5'-Cyclic-Nucleotide Phosphodiesterase, Golgi (EC 3.1.4.17), encoded by PDE10A.
- H2O + 3,5-Cyclic Guanosine Monophosphate => H+ + Guanosine-5'-Monophosphate in the Golgi apparatus. 3', 5'-Cyclic-Nucleotide Phosphodiesterase, Golgi (EC 3.1.4.17), encoded by PDE10A. PMID 14604994.
- 3,5-Cyclic Guanosine Monophosphate + H2O => H+ + Guanosine-5'-Monophosphate in the nucleus. 3', 5'-Cyclic-Nucleotide Phosphodiesterase, Nucleus (EC 3.1.4.17), encoded by PDE9A. PMID 12565835, 14527714, 9624146.
- H+ + ATP + Sulfate => Diphosphate + 5-Adenylyl Sulfate in the cytosol. Sulfate Adenylyltransferase (EC 2.7.7.4), encoded by PAPSS2 or PAPSS1. PMID 11931637, 12716056.
- ATP + 5-Adenylyl Sulfate => H+ + ADP + 3'-Phosphoadenylyl Sulfate in the cytosol. Adenylyl-Sulfate Kinase (EC 2.7.1.25), encoded by PAPSS2 or PAPSS1. PMID 11931637, 12716056.
- H2O + 3'-Phosphoadenylyl Sulfate => Orthophosphate + 5-Adenylyl Sulfate in the cytosol. 3', 5'-Bisphosphate Nucleotidase (Paps) (EC 3.1.3.7), encoded by BPNT1. PMID 10224133.
- H2O + Oxygen + Hypoxanthine => Hydrogen Peroxide + Xanthine in the cytosol. Hypoxanthine:Oxygen Oxidoreductase (EC 1.17.3.2), encoded by XDH. PMID 11993848, 1643670, 3010873, 8343533.
- ATP + AMP <=> 2 ADP in the cytosol. Adenylate Kinase (EC 2.7.4.3), encoded by AK7 or AK1 or AK5 or AK5 or AK2.
- H2O + Adenosine 3,5-Bismonophosphate => Orthophosphate + AMP in the cytosol. 3', 5'-Bisphosphate Nucleotidase (EC 3.1.3.7), encoded by BPNT1. PMID 10224133.
- Orthophosphate + Deoxyuridine <=> 2-Deoxy-D-Ribose 1-Phosphate + Uracil in the cytosol. Deoxyuridine Phosphorylase (EC 2.4.2.1, 2.4.2.2, 2.4.2.3), encoded by PNP or UPP2. PMID 11278417, 12849978, 6087295, 9305963.
- ATP + Inosine-5'-Diphosphate <=> ADP + Iinosine-5'-Triphosphate in the cytosol. Nucleoside-Diphosphate Kinase (ATP:IDP) (EC 2.7.4.6), encoded by (NME3) or (NME2 and NME1) or (NME6) or (NME7) or (NME7) or (NME2 and NME1).
- H2O + Iinosine-5'-Triphosphate => H+ + Diphosphate + Inosine-5'-Monophosphate in the cytosol. Nucleoside Triphosphate Pyrophosphorylase (ITP) (EC 3.6.1.19), encoded by ITPA or ITPA. PMID 11278832.
- ATP + Thymidine => H+ + ADP + Deoxythymidine-5'-Phosphate in the cytosol. Thymidine Kinase (ATP:Thymidine) (EC 2.7.1.145, 2.7.1.21), encoded by TK2 or TK1.
- H2O + AMP => Orthophosphate + Adenosine in the cytosol. 5'-Nucleotidase (AMP) (EC 3.1.3.5), encoded by NT5C2 or NT5C1B or NT5C1B or NT5C or NT5C1A or NT5C3A. PMID 11133996. Wide specificity for 5'-nucleotides Also see EC 3.1.3.31
- ATP + Adenosine => H+ + ADP + AMP in the cytosol. Adenosine Kinase (EC 2.7.1.20, 2.7.1.74), encoded by ADK or ADK.
- H2O + Adenosine-5'-Diphosphate-Ribose => 2 H+ + AMP + Alpha-D-Ribose 5-Phosphate in the cytosol. ADPribose Diphosphatase (EC 3.6.1.13), encoded by NUDT5. PMID 10567213, 10722730, 12717453.
- AMP + GTP <=> ADP + GDP in the mitochondrion. Adentylate Kinase (GTP) (EC 2.7.4.10, 2.7.4.4), encoded by AK3. PMID 11485571.
- ATP + GDP <=> ADP + GTP in the mitochondrion. Nucleoside-Diphosphate Kinase (ATP:GDP), Mitochondrial (EC 2.7.4.6), encoded by NME4 or NME6. PMID 9099850. Many nucleoside diphosphates (eight described) can act as acceptors. While many ribo- and deoxyribonucleoside triphosphates can act as donors, only ATP is chosen as a donor to minimize the number of total reactions.
- H2O + H+ + 2-Deoxyadenosine => Ammonium + Deoxyinosine in the cytosol. Deoxyadenosine Deaminase (EC 3.5.4.4), encoded by ADA. PMID 12381379, 15016824.
- ATP + 2-Deoxyadenosine => H+ + ADP + Deoxyadenosine Monophosphate in the cytosol. Deoxyadenosine Kinase (EC 2.7.1.76), no gene assigned. PMID 6317685. Deoxyguanosine can also act as acceptor. Possibly identical with EC 2.7.1.74 deoxycytidine kinase.
- H2O + Deoxyadenosine Monophosphate => Orthophosphate + 2-Deoxyadenosine in the cytosol. 5'-Nucleotidase (dAMP) (EC 3.1.3.5), encoded by NT5C2 or NT5C or NT5C1B or NT5C1B or NT5C1A or NT5C3A or NT5E. PMID 8450671. Wide specificity for 5'-nucleotides Also see EC 3.1.3.31
- ATP + Deoxyuridine => H+ + ADP + Deoxyuridine-5'-Monophosphate in the mitochondrion. Deoxyuridine Kinase (ATP:Deoxyuridine), Mitochondrial (EC 2.7.1.21), encoded by TK2. PMID 12535661, 9342341.
- H2O + Deoxyuridine-5'-Monophosphate => Orthophosphate + Deoxyuridine in the mitochondrion. 5'-Nucleotidase (dUMP), Mitochondrial (EC 3.1.3.5), encoded by NT5M. PMID 10899995. Wide specificity for 5'-nucleotides Also see EC 3.1.3.31
- ATP + Deoxyuridine-5'-Monophosphate <=> ADP + Deoxyuridine-5'-Diphosphate in the mitochondrion. Uridylate Kinase (dUMP), Mitochondrial (EC 2.7.4.14), encoded by DTYMK. PMID 17999954.
- ATP + Deoxyuridine-5'-Diphosphate <=> ADP + Deoxyuridine-5'-Triphosphate in the mitochondrion. Nucleoside-Diphosphate Kinase (ATP:dUDP), Mitochondrial (EC 2.7.4.6), encoded by NME4 or NME6. PMID 9099850. Many nucleoside diphosphates (eight described) can act as acceptors. While many ribo- and deoxyribonucleoside triphosphates can act as donors, only ATP is chosen as a donor to minimize the number of total reactions.
- H2O + Deoxyuridine-5'-Triphosphate => H+ + Diphosphate + Deoxyuridine-5'-Monophosphate in the mitochondrion. DUTP Diphosphatase (EC 3.6.1.23), encoded by DUT or ITPA. PMID 12799180, 8631816, 9070952.
- H2O + Deoxythymidine-5'-Phosphate => Orthophosphate + Thymidine in the mitochondrion. 5'-Nucleotidase (dTMP), Mitochondrial (EC 3.1.3.5), encoded by NT5M. PMID 10899995. Wide specificity for 5'-nucleotides Also see EC 3.1.3.31
- ATP + Thymidine => H+ + ADP + Deoxythymidine-5'-Phosphate in the mitochondrion. Thymidine Kinase (ATP:Thymidine) (EC 2.7.1.21), encoded by TK2. PMID 12535661, 9342341.
- ATP + Deoxyguanosine => H+ + ADP + Dgmp in the cytosol. ATP:Deoxyguanosine 5-Phosphotransferase (EC 2.7.1.113), encoded by DGUOK. PMID 15748706.
- H2O + Dgmp => Orthophosphate + Deoxyguanosine in the cytosol. 5'-Nucleotidase (dGMP) (EC 3.1.3.5), encoded by NT5C2 or NT5C or NT5C1B or NT5C1B or NT5C1A or NT5C3A or NT5E. PMID 10899995. Wide specificity for 5'-nucleotides Also see EC 3.1.3.31